# Cardiolipin Biosynthesis CL(i-12:0/14:0/20:0/20:0) (SMP0231028)

Organism: Homo sapiens
Category: Metabolite Pathway / Metabolic

## Summary
Cardiolipin (CL) is an important component of the inner mitochondrial membrane where it constitutes about 20% of the total lipid composition. It is essential for the optimal function of numerous enzymes that are involved in mitochondrial energy metabolism (Wikipedia). Cardiolipin biosynthesis occurs mainly in the mitochondria, but there also exists an alternative synthesis route for CDP-diacylglycerol that takes place in the endoplasmic reticulum. This second route may supplement this pathway. All membrane-localized enzymes are coloured dark green in the image. First, dihydroxyacetone phosphate (or glycerone phosphate) from glycolysis is used by the cytosolic enzyme glycerol-3-phosphate dehydrogenase [NAD(+)] to synthesize sn-glycerol 3-phosphate. Second, the mitochondrial outer membrane enzyme glycerol-3-phosphate acyltransferase esterifies an acyl-group to the sn-1 position of sn-glycerol 3-phosphate to form 1-acyl-sn-glycerol 3-phosphate (lysophosphatidic acid or LPA). Third, the enzyme 1-acyl-sn-glycerol-3-phosphate acyltransferase converts LPA into phosphatidic acid (PA or 1,2-diacyl-sn-glycerol 3-phosphate) by esterifying an acyl-group to the sn-2 position of the glycerol backbone. PA is then transferred to the inner mitochondrial membrane to continue cardiolipin synthesis. Fourth, magnesium-dependent phosphatidate cytidylyltransferase catalyzes the conversion of PA into CDP-diacylglycerol. Fifth, CDP-diacylglycerol--glycerol-3-phosphate 3-phosphatidyltransferase synthesizes phosphatidylglycerophosphate (PGP). Sixth, phosphatidylglycerophosphatase and protein-tyrosine phosphatase dephosphorylates PGP to form phosphatidylglycerol (PG). Last, cardiolipin synthase catalyzes the synthesis of cardiolipin by transferring a phosphatidyl group from a second CDP-diacylglycerol to PG. It requires a divalent metal cation cofactor.

## Reactions among these elements
1. Dihydroxyacetone phosphate + NADH => Glycerol 3-phosphate + NAD; catalyst: Glycerol-3-phosphate dehydrogenase [NAD(+)], cytoplasmic (GPD1)
2. Isododecanoyl-CoA + Glycerol 3-phosphate => Coenzyme A + LysoPA(i-12:0/0:0); catalyst: Glycerol-3-phosphate acyltransferase (GPAM)

## Proteins
Glycerol-3-phosphate dehydrogenase [NAD(+)], cytoplasmic (GPD1, P21695); 1-Acyl-sn-glycerol-3-phosphate acyltransferase epsilon (AGPAT5, Q9NUQ2); Phosphatidate cytidylyltransferase 2 (CDS2, O95674); CDP-diacylglycerol--glycerol-3-phosphate 3-phosphatidyltransferase, mitochondrial (PGS1, Q32NB8); Phosphatidylglycerophosphatase and protein-tyrosine phosphatase 1 (PTPMT1, Q8WUK0); Cardiolipin synthase (CRLS1, Q9UJA2); Glycerol-3-phosphate acyltransferase

## Genes in the diagram
GPAM

## Metabolites
CDP-DG(20:0/20:0); Coenzyme A; Cytidine monophosphate; Cytidine triphosphate; Dihydroxyacetone phosphate; Glycerol 3-phosphate; Hydrogen Ion; Isododecanoyl-CoA; LysoPA(i-12:0/0:0); NAD; NADH; PG(16:0/16:0); Phosphate; Pyrophosphate; Tetradecanoyl-CoA ; Water

## References
PMID 16678169, PMID 21173190, PMID 22409430, PMID 16460752, PMID 24549054, PMID 7772607, PMID 14702039, PMID 17974005